Cardiolipin Biosynthesis CL(a-13:0/i-17:0/i-19:0/a-15:0) (SMP0047104, PW048010)

Organism: Homo sapiens
Category: Disease

Description:
Cardiolipin (CL) is an important component of the inner mitochondrial membrane where it constitutes about 20% of the total lipid composition. It is essential for the optimal function of numerous enzymes that are involved in mitochondrial energy metabolism. (Wikipedia) Cardiolipin biosynthesis occurs mainly in the mitochondria, but there also exists an alternative synthesis route for CDP-diacylglycerol that takes place in the endoplasmic reticulum. This second route may supplement this pathway. All membrane-localized enzymes are coloured dark green in the image. First, dihydroxyacetone phosphate (or glycerone phosphate) from glycolysis is used by the cytosolic enzyme glycerol-3-phosphate dehydrogenase [NAD(+)] to synthesize sn-glycerol 3-phosphate. Second, the mitochondrial outer membrane enzyme glycerol-3-phosphate acyltransferase esterifies an acyl-group to the sn-1 position of sn-glycerol 3-phosphate to form 1-acyl-sn-glycerol 3-phosphate (lysophosphatidic acid or LPA). Third, the enzyme 1-acyl-sn-glycerol-3-phosphate acyltransferase converts LPA into phosphatidic acid (PA or 1,2-diacyl-sn-glycerol 3-phosphate) by esterifying an acyl-group to the sn-2 position of the glycerol backbone. PA is then transferred to the inner mitochondrial membrane to continue cardiolipin synthesis. Fourth, magnesium-dependent phosphatidate cytidylyltransferase catalyzes the conversion of PA into CDP-diacylglycerol. Fifth, CDP-diacylglycerol--glycerol-3-phosphate 3-phosphatidyltransferase synthesizes phosphatidylglycerophosphate (PGP). Sixth, phosphatidylglycerophosphatase and protein-tyrosine phosphatase dephosphorylates PGP to form phosphatidylglycerol (PG). Last, cardiolipin synthase catalyzes the synthesis of cardiolipin by transferring a phosphatidyl group from a second CDP-diacylglycerol to PG. It requires a divalent metal cation cofactor. Newly synthesized cardiolipins undergo remodeling, a process carried out by the enzyme tafazzin. A mutated tafazzin gene disrupts this post-synthetic remodeling and causes Barth syndrome (BTHS), an X-linked human disease (PMID: 16973164). BTHS patients seem to lack acyl specificity and consequently, many potential cardiolipin species can exist (PMID: 16226238).

Steps:
1. NADH + Dihydroxyacetone phosphate + Hydrogen Ion => NAD + Glycerol 3-phosphate; catalyst: Glycerol-3-phosphate dehydrogenase [NAD(+)], cytoplasmic (GPD1)
2. Anteisotridecanoyl-CoA + Glycerol 3-phosphate => Coenzyme A + LPA(a-13:0/0:0); catalyst: Glycerol-3-phosphate acyltransferase 1, mitochondrial (GPAM)
3. Isoheptadecanoyl-CoA + LPA(a-13:0/0:0) => Coenzyme A + PA(a-13:0/i-17:0); catalyst: 1-acyl-sn-glycerol-3-phosphate acyltransferase epsilon (AGPAT5)
4. Cytidine triphosphate + PA(a-13:0/i-17:0) => CDP-DG(a-13:0/i-17:0) + Pyrophosphate; catalyst: Phosphatidate cytidylyltransferase 2 (CDS2); EC 2.7.7.41
5. CDP-DG(a-13:0/i-17:0) + Glycerol 3-phosphate => Cytidine monophosphate + PGP(a-13:0/i-17:0); catalyst: CDP-diacylglycerol--glycerol-3-phosphate 3-phosphatidyltransferase, mitochondrial (PGS1); EC 2.7.8.5
6. Water + PGP(a-13:0/i-17:0) => Phosphate + PG(a-13:0/i-17:0); catalyst: Phosphatidylglycerophosphatase and protein-tyrosine phosphatase 1 (PTPMT1)
7. CDP-DG(i-19:0/a-15:0) + PG(a-13:0/i-17:0) => Cytidine monophosphate + CL(a-13:0/i-17:0/i-19:0/a-15:0); catalyst: Cardiolipin synthase (CRLS1)

Linked pathways:
Glycolysis via Dihydroxyacetone phosphate

Proteins:
Phosphatidate cytidylyltransferase 2 (CDS2, O95674); Cardiolipin synthase (CRLS1, Q9UJA2); CDP-diacylglycerol--glycerol-3-phosphate 3-phosphatidyltransferase, mitochondrial (PGS1, Q32NB8); Glycerol-3-phosphate acyltransferase 1, mitochondrial (GPAM, Q9HCL2); Glycerol-3-phosphate dehydrogenase [NAD(+)], cytoplasmic (GPD1, P21695); Phosphatidylglycerophosphatase and protein-tyrosine phosphatase 1 (PTPMT1, Q8WUK0); 1-acyl-sn-glycerol-3-phosphate acyltransferase epsilon (AGPAT5, Q9NUQ2)

Metabolites:
Anteisotridecanoyl-CoA; CDP-DG(a-13:0/i-17:0); CDP-DG(i-19:0/a-15:0); CL(a-13:0/i-17:0/i-19:0/a-15:0); Coenzyme A; Cytidine monophosphate; Cytidine triphosphate; Dihydroxyacetone phosphate; Glycerol 3-phosphate; Hydrogen Ion; Isoheptadecanoyl-CoA; LPA(a-13:0/0:0); NAD; NADH; PA(a-13:0/i-17:0); PG(a-13:0/i-17:0); PGP(a-13:0/i-17:0); Phosphate; Pyrophosphate; Water

References:
PMID 16678169, PMID 21173190, PMID 22409430, PMID 18238778, PMID 16460752, PMID 24549054, PMID 7772607, PMID 14702039, PMID 17974005